L-histidine biosynthesis in Odoribacter splanchnicus DSM 20712
Subsystem of Generated by homology with MetaCyc database (JunGeng/Microbiota-D3), a genome-scale metabolic model of Odoribacter splanchnicus DSM 20712. It holds 10 reactions and 8 genes.

1. phosphoribosyl-ATP pyrophosphatase;phosphoribosyl-ATP pyrophosphohydrolase (HISTPRATPHYD-RXN), EC 3.6.1.31
   1-(5-phospho-beta-D-ribosyl)-ATP + H2O -> 1-(5-phospho-beta-D-ribosyl)-AMP + diphosphate + 2 H+  (system)
   Genes: hisIE

2. phosphoribosyl-AMP cyclohydrolase (HISTCYCLOHYD-RXN), EC 3.5.4.19
   1-(5-phospho-beta-D-ribosyl)-AMP + H2O -> 1-(5-phospho-beta-D-ribosyl)-5-[(5-phosphoribosylamino)methylideneamino]imidazole-4-carboxamide  (system)
   Genes: hisIE

3. N1-((5'-phosphoribosyl)-formimino)-5-iminoimidazole-4-carboxyamide ribonucleotide isomerase;1-(5-phosphoribosyl)-5-[(5-phosphoribosylamino)methylideneamino]imidazole-4-carboxamide isomerase;phosphoribosyl-formimino-5-aminoimidazole-4-carboxamide ribonucleotide isomerase (PRIBFAICARPISOM-RXN), EC 5.3.1.16
   1-(5-phospho-beta-D-ribosyl)-5-[(5-phosphoribosylamino)methylideneamino]imidazole-4-carboxamide -> phosphoribulosylformimino-AICAR-phosphate  (system)
   Genes: hisA

4. imidazole-glycerol-phosphate synthase;imidazole glycerol phosphate synthase (GLUTAMIDOTRANS-RXN), EC 4.3.2.10
   L-glutamine + phosphoribulosylformimino-AICAR-phosphate -> 5-amino-1-(5-phospho-D-ribosyl)imidazole-4-carboxamide + D-erythro-imidazole-glycerol-phosphate + L-glutamate + H+  (system)
   Genes: hisF or hisH

5. imidazoleglycerol-phosphate dehydratase;imidazoleglycerolphosphate dehydratase;imidazoleglycerol phosphate dehydratase (IMIDPHOSDEHYD-RXN), EC 4.2.1.19
   D-erythro-imidazole-glycerol-phosphate -> imidazole acetol-phosphate + H2O  (system)
   Genes: hisB

6. histidinol-phosphate aminotransferase;histidinol phosphate aminotransferase;L-histidinol-phosphate:2-oxoglutarate aminotransferase (HISTAMINOTRANS-RXN), EC 2.6.1.9
   2-oxoglutarate + L-histidinol phosphate <-> L-glutamate + imidazole acetol-phosphate  (system)
   Genes: hisC

7. L-histidinol-phosphate phosphatase;histidinol-phosphatase;histidinol phosphate phosphatase (HISTIDPHOS-RXN), EC 3.1.3.15
   L-histidinol phosphate + H2O -> histidinol + phosphate  (system)
   Genes: hisB

8. histidinol dehydrogenase (HISTOLDEHYD-RXN)
   histidinol + NAD+ <-> histidinal + NADH + H+  (system)
   Genes: hisD
   Evidence: PMID 8037463, 22303266

9. histidinol dehydrogenase;histidinal dehydrogenase (HISTALDEHYD-RXN)
   histidinal + NAD+ + H2O -> L-histidine + NADH + 2 H+  (system)
   Genes: hisD
   Evidence: PMID 8037463, 22303266

10. ATP-phosphoribosyl  transferase;ATP PPRTase;ATP-phosphoribosyl transferase;ATP phosphoribosyltransferase (ATPPHOSPHORIBOSYLTRANS-RXN), EC 2.4.2.17
   1-(5-phospho-beta-D-ribosyl)-ATP + diphosphate <-> ATP + H+ + 5-phospho-alpha-D-ribose 1-diphosphate  (system)
   Genes: hisG